Valine, leucine and isoleucine degradation in Burkholderia mallei (strain ATCC 23344)
Subsystem of Path2Models BMID000000141573, a genome-scale metabolic model of Burkholderia mallei (strain ATCC 23344). It holds 31 reactions and 39 genes.
The model assigns no subsystems; reactions are grouped by the KEGG pathway of their KEGG reaction, so a group may be only a fragment of its pathway. Arrows are two-way because the pipeline did not curate directions.

- acetoacetate + succinyl-CoA(5-) <=> acetoacetyl-CoA(4-) + succinate(2-) in the intracellular. succinyl-CoA:acetoacetate CoA-transferase (EC 2.8.3.5), encoded by BMA1107 or BMA1108.
- CoA + acetoacetyl-CoA(4-) <=> 2 acetyl-CoA(4-) in the intracellular. Acetyl-CoA:acetyl-CoA C-acetyltransferase (EC 2.3.1.16, 2.3.1.9), encoded by BMA0096 or BMA1316 or BMA1321 or BMA1436.
- CoA + 2-methylacetoacetyl-CoA(4-) <=> acetyl-CoA(4-) + propionyl-CoA(4-) in the intracellular. acetyl-CoA:propanoyl-CoA 2-C-acetyltransferase (EC 2.3.1.16, 2.3.1.9), encoded by BMA0199.
- CoA + NAD(+) + (S)-methylmalonate semialdehyde <=> NADH(2-) + CO(2) + propionyl-CoA(4-) in the intracellular. (S)-Methylmalonate semialdehyde:NAD+ oxidoreductase (CoA-propanoylating) (EC 1.2.1.27), encoded by BMA2931 or BMAA1379.
- 2 H(+) + (S)-3-methyl-2-oxovalerate + Thiamine diphosphate <=> CO(2) + 2-Methyl-1-hydroxybutyl-TPP in the intracellular. R07603 (EC 1.2.4.4), encoded by BMAA2012 or BMAA2013 or BMA1050 or BMA1719 or BMAA2010 or BMAA2011.
- H(+) + [Dihydrolipoyllysine-residue (2-methylpropanoyl)transferase] S-(2-methylbutanoyl)dihydrolipoyllysine + Thiamine diphosphate <=> 2-Methyl-1-hydroxybutyl-TPP + Enzyme N6-(lipoyl)lysine in the intracellular. R07604 (EC 1.2.4.4), encoded by BMAA2012 or BMAA2013 or BMA1050 or BMA1719 or BMAA2010 or BMAA2011.
- H(+) + NADH(2-) + Enzyme N6-(lipoyl)lysine <=> dihydrolipoylprotein + NAD(+) in the intracellular. enzyme N6-(dihydrolipoyl)lysine:NAD+ oxidoreductase (EC 1.8.1.4), encoded by BMA1050 or BMA1719 or BMAA2010 or BMA1051 or BMA1052 or BMAA2011 or BMAA2012 or BMAA2013 or BMA1720 or BMA1721 or BMAA1737.
- dihydrolipoylprotein + 2-methylbutanoyl-CoA <=> CoA + [Dihydrolipoyllysine-residue (2-methylpropanoyl)transferase] S-(2-methylbutanoyl)dihydrolipoyllysine in the intracellular. (S)-2-methylbutanoyl-CoA:enzyme N6-(dihydrolipoyl)lysine S-(2-methylbutanoyl)transferase (EC 2.3.1.168), encoded by BMAA2011 or BMA1050 or BMA1719 or BMAA2010 or BMAA2012 or BMAA2013.
- dihydrolipoylprotein + isobutyryl-CoA <=> CoA + [Dihydrolipoyllysine-residue (2-methylpropanoyl)transferase] S-(2-methylpropanoyl)dihydrolipoyllysine in the intracellular. 2-methylpropanoyl-CoA:enzyme N6-(dihydrolipoyl)lysine S-(2-methylpropanoyl)transferase (EC 2.3.1.168), encoded by BMAA2011.
- H(+) + [Dihydrolipoyllysine-residue (2-methylpropanoyl)transferase] S-(2-methylpropanoyl)dihydrolipoyllysine + Thiamine diphosphate <=> 2-Methyl-1-hydroxypropyl-TPP + Enzyme N6-(lipoyl)lysine in the intracellular. R07600 (EC 1.2.4.4), encoded by BMAA2012 or BMAA2013.
- 2 H(+) + 3-methyl-2-oxobutanoate + Thiamine diphosphate <=> CO(2) + 2-Methyl-1-hydroxypropyl-TPP in the intracellular. R07599 (EC 1.2.4.4), encoded by BMAA2012 or BMAA2013.
- 2 H(+) + 4-methyl-2-oxopentanoate + Thiamine diphosphate <=> CO(2) + 3-Methyl-1-hydroxybutyl-TPP in the intracellular. R07601 (EC 1.2.4.4), encoded by BMAA2012 or BMAA2013.
- H(+) + [Dihydrolipoyllysine-residue (2-methylpropanoyl)transferase] S-(3-methylbutanoyl)dihydrolipoyllysine + Thiamine diphosphate <=> 3-Methyl-1-hydroxybutyl-TPP + Enzyme N6-(lipoyl)lysine in the intracellular. R07602 (EC 1.2.4.4), encoded by BMAA2012 or BMAA2013.
- dihydrolipoylprotein + isovaleryl-CoA <=> CoA + [Dihydrolipoyllysine-residue (2-methylpropanoyl)transferase] S-(3-methylbutanoyl)dihydrolipoyllysine in the intracellular. 3-methylbutanoyl-CoA:enzyme N6-(dihydrolipoyl)lysine S-(3-methylbutanoyl)transferase (EC 2.3.1.168), encoded by BMAA2011.
- H2O + NAD(+) + (S)-methylmalonate semialdehyde <=> 2 H(+) + NADH(2-) + methylmalonate(2-) in the intracellular. (S)-Methylmalonate semialdehyde:NAD+ oxidoreductase (EC 1.2.1.3), encoded by BMA0735 or BMA1306 or BMA2986 or BMAA0779 or BMAA1451.
- 3-hydroxy-2-isobutyrate + NAD(+) <=> H(+) + NADH(2-) + (S)-methylmalonate semialdehyde in the intracellular. 3-Hydroxy-2-methylpropanoate:NAD+ oxidoreductase (EC 1.1.1.31, 1.1.1.35), encoded by BMAA2000.
- L-alanine zwitterion + (S)-methylmalonate semialdehyde <=> (S)-3-aminoisobutyric acid zwitterion + pyruvate in the intracellular. L-Alanine:3-oxopropanoate aminotransferase (EC 2.6.1.18), encoded by BMA2175 or BMAA1380.
- H(+) + NADH(2-) + NH4(+) + 4-methyl-2-oxopentanoate <=> L-leucine zwitterion + H2O + NAD(+) in the intracellular. L-leucine:NAD+ oxidoreductase (deaminating) (EC 1.4.1.9), encoded by BMA0293.
- 4-methyl-2-oxopentanoate + L-glutamate <=> L-leucine zwitterion + 2-oxoglutarate in the intracellular. L-Leucine:2-oxoglutarate aminotransferase (EC 2.6.1.42, 2.6.1.6, 2.6.1.67), encoded by BMA0293.
- 3-methyl-2-oxobutanoate + L-glutamate <=> L-valine zwitterion + 2-oxoglutarate in the intracellular. L-Valine:2-oxoglutarate aminotransferase (EC 2.6.1.42, 2.6.1.6), encoded by BMA0293.
- 2-oxoglutarate + L-isoleucine zwitterion <=> (S)-3-methyl-2-oxovalerate + L-glutamate in the intracellular. L-Isoleucine:2-oxoglutarate aminotransferase (EC 2.6.1.42, 2.6.1.67), encoded by BMA0293.
- H2O + L-isoleucine zwitterion + dioxygen <=> NH4(+) + hydrogen peroxide + (S)-3-methyl-2-oxovalerate in the intracellular. L-Isoleucine:oxygen oxidoreductase (deaminating) (EC 1.4.3.2), encoded by BMA0293.
- H(+) + NADH(2-) + NH4(+) + 3-methyl-2-oxobutanoate <=> L-valine zwitterion + H2O + NAD(+) in the intracellular. L-Valine:NAD+ oxidoreductase(deaminating) (EC 1.4.1.23, 1.4.1.9), encoded by BMA0293.
- H2O + 3-methylglutaconyl-CoA <=> (3S)-3-hydroxy-3-methylglutaryl-CoA(5-) in the intracellular. (S)-3-Hydroxy-3-methylglutaryl-CoA hydro-lyase (trans-3-methylglutaconyl-CoA-forming) (EC 4.2.1.18), encoded by BMAA0804.
- H(+) + ADP + phosphate + 3-methylglutaconyl-CoA <=> ATP + 3-methylbut-2-enoyl-CoA + bicarbonate in the intracellular. 3-Methylcrotonoyl-CoA:carbon-dioxide ligase (ADP-forming) (EC 6.4.1.4), encoded by BMAA0803 or BMAA0805.
- H2O + 3-methylbut-2-enoyl-CoA <=> 3-hydroxyisovaleryl-CoA in the intracellular. 3-Hydroxyisopentyl-CoA hydro-lyase (EC 4.2.1.17), encoded by BMA0076 or BMAA0544.
- H(+) + isovaleryl-CoA + FAD <=> H(+) + FADH2 + 3-methylbut-2-enoyl-CoA in the intracellular. 3-methylbutanoyl-CoA:(acceptor) 2,3-oxidoreductase (EC 1.3.8.4, 1.3.8.7, 1.3.99.10, 1.3.99.3), encoded by BMAA0802 or BMA0042 or BMA1755 or BMA1806 or BMA3156.
- H2O + 2-methylbut-2-enoyl-CoA <=> (2S,3S)-3-hydroxy-2-methylbutanoyl-CoA(4-) in the intracellular. (2S,3S)-3-Hydroxy-2-methylbutanoyl-CoA hydro-liase (EC 4.2.1.17), encoded by BMA0076 or BMAA0544.
- H2O + methacrylyl-CoA <=> (S)-3-hydroxyisobutyryl-CoA in the intracellular. (S)-3-Hydroxyisobutyryl-CoA hydro-lyase (EC 4.2.1.17), encoded by BMA0076 or BMAA0544.
- AH2 + methacrylyl-CoA <=> isobutyryl-CoA + an oxidized electron acceptor in the intracellular. 2-methylpropanoyl-CoA:(acceptor) 2,3-oxidoreductase (EC 1.3.8.1, 1.3.8.7, 1.3.99.-, 1.3.99.12), encoded by BMA0042 or BMA1755 or BMA1806 or BMA3156.
- AH2 + 2-methylbut-2-enoyl-CoA <=> 2-methylbutanoyl-CoA + an oxidized electron acceptor in the intracellular. (S)-2-methylbutanoyl-CoA:acceptor 2,3-oxidoreductase (EC 1.3.8.1, 1.3.8.7, 1.3.99.12, 1.3.99.2, 1.3.99.3), encoded by BMA0042 or BMA1755 or BMA1806 or BMA3156.

Genes: BMA1050, BMA1719, BMAA2010, BMA1051, BMA1052, BMAA2011, BMAA2012, BMAA2013, BMA1720, BMA1721, BMAA1737, BMA0096, BMA1316, BMA1321, BMA1436, BMA1107, BMA1108, BMAA0804, BMAA0803, BMAA0805, BMA0076, BMAA0544, BMAA0802, BMA0042, BMA1755, BMA1806, BMA3156, BMA0293, BMA0199, BMA0735, BMA1306, BMA2986, BMAA0779, BMAA1451, BMA2931, BMAA1379, BMAA2000, BMA2175, BMAA1380